One subsystem of Andres (Talon-Jost/SynCom), a genome-scale metabolic model of an organism or community that the file does not name: 17 reactions and 4 genes.

1. ATP:2'-deoxy-5-hydroxymethylcytidine-5'-diphosphate phosphotransferase, EC 2.7.4.6
   ATP + 2'-Deoxy-5-hydroxymethylcytidine-5'-diphosphate <-> ADP + 2'-Deoxy-5-hydroxymethylcytidine-5'-triphosphate  (cytosol)
   Genes: gnl_DSMZ_unitig_0_quiver_consensus_5731368_5730946

2. ATP:UDP phosphotransferase, EC 2.7.4.6
   ATP + UDP <-> ADP + UTP  (cytosol)
   Genes: gnl_DSMZ_unitig_0_quiver_consensus_5731368_5730946

3. UTP:ammonia ligase(ADP-forming), EC 6.3.4.2
   NH3 + ATP + UTP -> Phosphate + 2 H+ + ADP + CTP  (cytosol)
   Genes: gnl_DSMZ_unitig_0_quiver_consensus_1347270_1348892

4. ATP:CDP phosphotransferase, EC 2.7.4.6
   ATP + CDP <-> ADP + CTP  (cytosol)
   Genes: gnl_DSMZ_unitig_0_quiver_consensus_5731368_5730946

5. UTP:L-glutamine amido-ligase (ADP-forming), EC 6.3.4.2
   H2O + ATP + L-Glutamine + UTP -> Phosphate + 2 H+ + ADP + L-Glutamate + CTP  (cytosol)
   Genes: gnl_DSMZ_unitig_0_quiver_consensus_1347270_1348892

6. ATP:UMP phosphotransferase, EC 2.7.4.22, 2.7.4.14, 2.7.4.5
   H+ + ATP + UMP <-> ADP + UDP  (cytosol)
   Genes: gnl_DSMZ_unitig_0_quiver_consensus_1328120_1328827

7. ATP:GDP phosphotransferase, EC 2.7.4.6
   ATP + GDP <-> ADP + GTP  (cytosol)
   Genes: gnl_DSMZ_unitig_0_quiver_consensus_5731368_5730946

8. ATP:nucleoside-diphosphate phosphotransferase, EC 2.7.4.6
   ATP + NDP <-> ADP + NTP  (cytosol)
   Genes: gnl_DSMZ_unitig_0_quiver_consensus_5731368_5730946

9. ATP:CMP phosphotransferase, EC 2.7.4.22, 2.7.4.14, 2.7.4.5
   H+ + ATP + CMP -> ADP + CDP  (cytosol)
   Genes: gnl_DSMZ_unitig_0_quiver_consensus_1328120_1328827 or gnl_DSMZ_unitig_0_quiver_consensus_4972351_4971695

10. ATP:IDP phosphotransferase, EC 2.7.4.6
   ATP + IDP <-> ADP + ITP  (cytosol)
   Genes: gnl_DSMZ_unitig_0_quiver_consensus_5731368_5730946

11. ATP:dADP phosphotransferase, EC 2.7.4.6
   ATP + dADP <-> ADP + dATP  (cytosol)
   Genes: gnl_DSMZ_unitig_0_quiver_consensus_5731368_5730946

12. ATP:dCMP phosphotransferase, EC 2.7.4.22, 2.7.4.14, 2.7.4.5
   H+ + ATP + dCMP <-> ADP + dCDP  (cytosol)
   Genes: gnl_DSMZ_unitig_0_quiver_consensus_1328120_1328827 or gnl_DSMZ_unitig_0_quiver_consensus_4972351_4971695

13. ATP:dCDP phosphotransferase, EC 2.7.4.6
   ATP + dCDP <-> ADP + dCTP  (cytosol)
   Genes: gnl_DSMZ_unitig_0_quiver_consensus_5731368_5730946

14. ATP:dGDP phosphotransferase, EC 2.7.4.6
   ATP + dGDP <-> ADP + dGTP  (cytosol)
   Genes: gnl_DSMZ_unitig_0_quiver_consensus_5731368_5730946

15. ATP:dTDP phosphotransferase, EC 2.7.4.6
   ATP + dTDP <-> ADP + TTP  (cytosol)
   Genes: gnl_DSMZ_unitig_0_quiver_consensus_5731368_5730946

16. ATP:dUDP phosphotransferase, EC 2.7.4.6
   ATP + dUDP <-> ADP + dUTP  (cytosol)
   Genes: gnl_DSMZ_unitig_0_quiver_consensus_5731368_5730946

17. ATP:dIDP phosphotransferase, EC 2.7.4.6
   ATP + dIDP <-> ADP + dITP  (cytosol)
   Genes: gnl_DSMZ_unitig_0_quiver_consensus_5731368_5730946

Subsystem: UTP and CTP de novo biosynthesis